SRR9205930.asm1 (Gibbons-Lab/2021_microbiome_course_data): Citric Acid Cycle
Organism: an organism or community that the file does not name
12 reactions and 12 genes.
The model file names no subsystems; reactions are grouped by the subsystem or pathway that their identifiers have in BiGG, VMH, KEGG or MetaCyc, so a group may be only a fragment of its pathway.

1. Aconitate hydratase (ACONT), EC 4.2.1.3
   Citrate <=> Isocitrate  (cytosol)
   Genes: k141_17_27 or (k141_17_26 and k141_17_27)

2. Aconitase (half-reaction B, Isocitrate hydro-lyase) (ACONTb), EC 4.2.1.3
   Cis-Aconitate + H2O <=> Isocitrate  (cytosol)
   Genes: k141_17_27

3. Isocitrate dehydrogenase (NADP) (ICDHyr), EC 1.1.1.42
   Isocitrate + Nicotinamide adenine dinucleotide phosphate <=> 2-Oxoglutarate + CO2 + Nicotinamide adenine dinucleotide phosphate - reduced  (cytosol)
   Genes: k141_17_29

4. 2-Oxogluterate dehydrogenase (AKGDH), EC 1.2.1.52, 1.2.4.2, 1.8.1.4, 2.3.1.61
   2-Oxoglutarate + Coenzyme A + Nicotinamide adenine dinucleotide => CO2 + Nicotinamide adenine dinucleotide - reduced + Succinyl-CoA  (cytosol)
   Genes: k141_60_171 or k141_9_1 or (k141_60_171 and k141_9_1)

5. MNXR84838 (KGD2)
   2-Oxoglutarate + Coenzyme A + 2 Oxidized ferredoxin => CO2 + 2 Reduced ferredoxin + H+ + Succinyl-CoA  (cytosol)
   Genes: k141_38_261 and k141_38_262

6. Aconitase (half-reaction A, Citrate hydro-lyase) (ACONTa), EC 4.2.1.3
   Citrate <=> Cis-Aconitate + H2O  (cytosol)
   Genes: k141_17_27

7. FRD, EC 1.3.5.1
   Flavin adenine dinucleotide reduced + Fumarate => Flavin adenine dinucleotide oxidized + Succinate  (cytosol)
   Genes: k141_52_295

8. Fumarate reductase (FRD2)
   Fumarate + Menaquinol 8 => Menaquinone 8 + Succinate  (cytosol)
   Genes: k141_21_105 or k141_52_295 or (k141_21_105 and k141_52_295)

9. Fumarate reductase (FRD3), EC 1.3.99.1
   2-Demethylmenaquinol 8 + Fumarate => 2-Demethylmenaquinone 8 + Succinate  (cytosol)
   Genes: k141_21_105 or k141_52_295 or (k141_21_105 and k141_52_295)

10. Fumarase (FUM), EC 4.2.1.2
   Fumarate + H2O <=> L-Malate  (cytosol)
   Genes: k141_52_214 or k141_60_175

11. Malate dehydrogenase (MDH), EC 1.1.1.299, 1.1.1.37
   L-Malate + Nicotinamide adenine dinucleotide <=> H+ + Nicotinamide adenine dinucleotide - reduced + Oxaloacetate  (cytosol)
   Genes: k141_52_322

12. Succinate dehydrogenase (SUCD1), EC 1.3.5.1
   Flavin adenine dinucleotide reduced + Fumarate => Flavin adenine dinucleotide oxidized + Succinate  (cytosol)
   Genes: k141_21_105 or k141_52_295

Genes: k141_17_27, k141_17_26, k141_60_171, k141_9_1, k141_52_295, k141_21_105, k141_52_214, k141_60_175, k141_17_29, k141_38_261, k141_38_262, k141_52_322